Alternate Carbon source in an organism or community that the file does not name
Subsystem of P1_B7 (Mvgnu/glyclact), a genome-scale metabolic model of an organism or community that the file does not name. It holds 3 reactions and 2 genes.
The model file names no subsystems; reactions are grouped by the subsystem or pathway that their identifiers have in BiGG, VMH, KEGG or MetaCyc, so a group may be only a fragment of its pathway.

reaction | equation | compartment | EC | gene rule | PMID
GALAMPTSpp: D Galactosamine transport via PEPPyr  periplasm | D Galactosamine C6H13NO5 [periplasm] + Phosphoenolpyruvate [cytosol] -> D Galactosamine 6 phosphate C6H14NO8P [cytosol] + Pyruvate [cytosol] | several | - | OAECIDCC_01465 | -
GALAM6PISO: N Acetyl D Galactosamine 6 phosphate isomerase | D Galactosamine 6 phosphate C6H14NO8P + H2O -> Ammonium + D-Tagatose 6-phosphate | cytosol | 5.3.1.- | OAECIDCC_03944 | -
RAFHpp: Raffinose hydrolase | H2O + Raffinose -> D-Fructose + Melibiose | periplasm | 3.2.1.26 | - | -